One subsystem of 1261064.4 (emmamglass/bacterialvaginosis_interactions), a genome-scale metabolic model of Gardnerella vaginalis JCP8066: 20 reactions and 2 genes.
The model file names no subsystems; reactions are grouped by the subsystem or pathway that their identifiers have in BiGG, VMH, KEGG or MetaCyc, so a group may be only a fragment of its pathway.
The model names genes by KEGG entries, such as abs:AZOBR_p1130155. These are probably homologs, not this organism's own genes.

1. glutathione-S-transferase, EC 2.5.1.18
   2,3-Epoxyaflatoxin B1 + GSH <=> Aflatoxin B1exo-8,9-epoxide-GSH  (cytosol)
   Genes: abs:AZOBR_p1130155

2. 1,1-Dichloroethylene-Epoxide:Glutathione S-(Chloroepoxyethyl)Transferase [2-(S-Glutathionyl)Acetyl-Chloride-Forming], EC 2.5.1.18
   2,2-Dichlorooxirane + GSH <=> 2-(S-Glutathionyl)acetyl chloride + H+ + Cl-  (cytosol)
   Genes: abs:AZOBR_p1130155

3. Trichloroethene:Glutathione S-(1,2-Dichlorovinyl)Transferase, EC 2.5.1.18
   TCE + GSH <=> DCVG + H+ + Cl-  (cytosol)
   Genes: abs:AZOBR_p1130155

4. 2-(S-Glutathionyl)Acetyl-Chloride:Glutathione 2-(S-Glutathionyl)Acetyltransferase, EC 2.5.1.18
   GSH + 2-(S-Glutathionyl)acetyl chloride <=> 2-(S-Glutathionyl)acetyl glutathione + H+ + Cl-  (cytosol)
   Genes: abs:AZOBR_p1130155

5. Chloroacetyl-Chloride:Glutathione S-Chloroacetyltransferase, EC 2.5.1.18
   Chloroacetyl chloride + GSH <=> S-(2-Chloroacetyl)glutathione + H+ + Cl-  (cytosol)
   Genes: abs:AZOBR_p1130155

6. 1-Nitro-5-Hydroxy-6-Glutathionyl-5,6-Dihydronaphthalene Glutathione-Lyase (Epoxide-Forming), EC 2.5.1.18
   1-Nitronaphthalene-5,6-oxide + GSH <=> 1-Nitro-5-hydroxy-6-glutathionyl-5,6-dihydronaphthalene  (cytosol)
   Genes: abs:AZOBR_p1130155

7. 1-Nitro-7-Hydroxy-8-Glutathionyl-7,8-Dihydronaphthalene Glutathione-Lyase (Epoxide-Forming), EC 2.5.1.18
   1-Nitronaphthalene-7,8-oxide + GSH <=> 1-Nitro-7-hydroxy-8-glutathionyl-7,8-dihydronaphthalene  (cytosol)
   Genes: abs:AZOBR_p1130155

8. 2,3-Dihydro-2-S-Glutathionyl-3-Hydroxy Bromobenzene Glutathione-Lyase (Epoxide-Forming), EC 2.5.1.18
   Bromobenzene-2,3-oxide + GSH <=> 2,3-Dihydro-2-S-glutathionyl-3-hydroxy bromobenzene  (cytosol)
   Genes: abs:AZOBR_p1130155

9. 7,8-dihydro-7-hydroxy-8-S-glutathionyl-benzo[a]pyrene hydrolase, EC 2.5.1.18
   Benzo[a]pyrene-cis-7,8-dihydrodiol + GSH <=> 7,8-Dihydro-7-hydroxy-8-S-glutathionyl-benzo[a]pyrene + H2O  (cytosol)
   Genes: abs:AZOBR_p1130155

10. (1S)-Hydroxy-(2S)-Glutathionyl-1,2-Dihydronaphthalene Glutathione-Lyase (Epoxide-Forming), EC 2.5.1.18
   (1S,2R)-Naphthalene epoxide + GSH <=> (1S)-Hydroxy-(2S)-glutathionyl-1,2-dihydronaphthalene  (cytosol)
   Genes: abs:AZOBR_p1130155

11. S-(2,2-Dichloro-1-Hydroxy)Ethyl-Glutathione 2,2-Dichloroacetaldehyde-Lyase (Glutathione-Forming), EC 2.5.1.18
   2,2-Dichloroacetaldehyde + GSH <=> S-(2,2-Dichloro-1-hydroxy)ethyl glutathione  (cytosol)
   Genes: abs:AZOBR_p1130155

12. 4,5-Dihydro-4-Hydroxy-5-S-Glutathionyl-Benzo[A]Pyrene Glutathione-Lyase (Epoxide-Forming), EC 2.5.1.18
   Benzo[a]pyrene-4,5-oxide + GSH <=> 4,5-Dihydro-4-hydroxy-5-S-glutathionyl-benzo[a]pyrene  (cytosol)
   Genes: abs:AZOBR_p1130155

13. 2-Bromoacetaldehyde:Glutathione S-(Formylmethyl)Transferase, EC 2.5.1.18
   2-Bromoacetaldehyde + GSH <=> HBr + S-(Formylmethyl)glutathione + H+  (cytosol)
   Genes: abs:AZOBR_p1130155

14. 1,2-Dibromoethane:Glutathione Ethylenetransferase, EC 2.5.1.18
   1,2-Dibromoethane + GSH <=> Glutathione episulfonium ion + H+ + 2 HBr  (cytosol)
   Genes: abs:AZOBR_p1130155

15. (1R)-Glutathionyl-(2R)-Hydroxy-1,2-Dihydronaphthalene Glutathione-Lyase (Epoxide-Forming), EC 2.5.1.18
   GSH + (1S,2R)-Naphthalene epoxide <=> (1R)-Glutathionyl-(2R)-hydroxy-1,2-dihydronaphthalene  (cytosol)
   Genes: abs:AZOBR_p1130155

16. 3,4-Dihydro-3-Hydroxy-4-S-Glutathionyl Bromobenzene Glutathione-Lyase (Epoxide-Forming), EC 2.5.1.18
   Bromobenzene-3,4-oxide + GSH <=> 3,4-Dihydro-3-hydroxy-4-S-glutathionyl bromobenzene  (cytosol)
   Genes: abs:AZOBR_p1130155

17. 1-Nitro-5-Glutathionyl-6-Hydroxy-5,6-Dihydronaphthalene Glutathione-Lyase (Epoxide-Forming), EC 2.5.1.18
   GSH + 1-Nitronaphthalene-5,6-oxide <=> 1-Nitro-5-glutathionyl-6-hydroxy-5,6-dihydronaphthalene  (cytosol)
   Genes: abs:AZOBR_p1130155

18. (1R)-Hydroxy-(2R)-Glutathionyl-1,2-Dihydronaphthalene Glutathione-Lyase (Epoxide-Forming), EC 2.5.1.18
   (1R,2S)-Naphthalene epoxide + GSH <=> (1R)-Hydroxy-(2R)-glutathionyl-1,2-dihydronaphthalene  (cytosol)
   Genes: abs:AZOBR_p1130155

19. 1-Nitro-7-Glutathionyl-8-Hydroxy-7,8-Dihydronaphthalene Glutathione-Lyase (Epoxide-Forming), EC 2.5.1.18
   GSH + 1-Nitronaphthalene-7,8-oxide <=> 1-Nitro-7-glutathionyl-8-hydroxy-7,8-dihydronaphthalene  (cytosol)
   Genes: abs:AZOBR_p1130155

20. Trichloroethanol:NAD+ oxidoreductase, EC 1.1.1.1
   Chloral hydrate + NADH + H+ <=> Trichloroethanol + H2O + NAD  (cytosol)
   Genes: gvg:HMPREF0421_20841

Genes: abs:AZOBR_p1130155, gvg:HMPREF0421_20841

Subsystem: Metabolism of xenobiotics by cytochrome P450